Kineococcus_radiotolerans_SRS30216_SEED_model (yw595/SEED): Reactions with no subsystem (part 1 of 3)
Organism: Kineococcus radiotolerans SRS30216 = ATCC BAA-149
464 reactions and 225 genes.

reaction | equation | compartment | EC | gene rule | PMID
rxn05292: FE3t4 | fe3 [extracellular] → fe3 [cytosol] | several | - | peg.4342 | -
bio00087: Biomass | 35.2379 H2O + 40.0531 ATP + 0.0142796 NAD + 0.0142796 NADP + 0.0142796 CoA + 0.0142796 FAD + 0.0142796 Pyridoxal phosphate + 0.0142796 S-Adenosyl-L-methionine + 0.303346 L-Glutamate + 0.0142796 Mn2+ + 0.475734 Glycine + 0.0142796 Zn2+ + 0.310965 L-Alanine + 0.0655116 GTP + 0.376206 L-Lysine + 0.172388 L-Aspartate + 0.0142796 Sulfate + 0.224771 L-Arginine + 0.0403616 CTP + 0.303346 L-Glutamine + 0.251915 L-Serine + 0.0142796 Cu2+ + 0.13191 L-Methionine + 0.0436068 UTP + 0.0142796 Ca2+ + 0.0633359 L-Tryptophan + 0.20477 L-Phenylalanine + 0.129053 L-Tyrosine + 0.0661932 L-Cysteine + 0.0142796 Cl- + 0.403826 L-Leucine + 0.00507392 dATP + 0.095242 L-Histidine + 0.18715 L-Proline + 0.172388 L-Asparagine + 0.0142796 Co2+ + 0.357634 L-Valine + 0.217152 L-Threonine + 0.0142796 Calomide + 0.0142796 K+ + 0.0142796 Riboflavin + 0.0146269 dGTP + 0.0142796 Mg_Mg + 0.0142796 Spermidine + 0.314298 L-Isoleucine + 0.0146269 dCTP + 0.00507392 TTP + 0.00185936 Bactoprenyl diphosphate + 0.0142796 Fe2+ + 0.0142796 fe3 + 0.00185936 tcam + 0.0142796 ACP + 0.0142796 2-Demethylmenaquinone 8 + 0.0142796 Menaquinone 8 + 0.00185936 Peptidoglycan polymer (n subunits) + 0.00185936 glycerol teichoic acid (n=45), linked, unsubstituted + 0.00185936 glycerol teichoic acid (n=45), linked, D-ala substituted + 0.00185936 glycerol teichoic acid (n=45), linked, glucose substituted + 0.00185936 Stearoyllipoteichoic acid (n=24), linked, unsubstituted + 0.00185936 Isoheptadecanoyllipoteichoic acid (n=24), linked, unsubstituted + 0.00185936 Anteisoheptadecanoyllipoteichoic acid (n=24), linked, unsubstituted + 0.00185936 Stearoyllipoteichoic acid (n=24), linked, glucose substituted + 0.00185936 Isoheptadecanoyllipoteichoic acid (n=24), linked, glucose substituted + 0.00185936 Anteisoheptadecanoyllipoteichoic acid (n=24), linked, glucose substituted + 0.00185936 Stearoyllipoteichoic acid (n=24), linked, N-acetyl-D-glucosamine + 0.00185936 Isoheptadecanoyllipoteichoic acid (n=24), linked, N-acetyl-D-glucosamine + 0.00185936 Anteisoheptadecanoyllipoteichoic acid (n=24), linked, N-acetyl-D-glucosamine + 0.00185936 Stearoyllipoteichoic acid (n=24), linked, D-alanine substituted + 0.00185936 Isoheptadecanoyllipoteichoic acid (n=24), linked, D-alanine substituted + 0.00185936 Anteisoheptadecanoyllipoteichoic acid (n=24), linked, D-alanine substituted + 0.017548 Stearoylcardiolipin (B. subtilis) + 0.017548 Isoheptadecanoylcardiolipin (B. subtilis) + 0.017548 Anteisoheptadecanoylcardiolipin (B. subtilis) + Protein biosynthesis + DNA replication + RNA transcription → 40 ADP + 39.9857 Phosphate + 0.163421 PPi + 40 H+ + 0.0142796 Dimethylbenzimidazole + 0.0142796 Cobinamide + Biomass + 0.0142796 apo-ACP + 0.00743743 Peptidoglycan polymer (n-1 subunits) | cytosol | - | UNIVERSAL | -
rxn05029: ATP:cobinamide Cobeta-adenosyltransferase | ATP + Cobinamide ⇌ Triphosphate + Adenosyl cobinamide | cytosol | 2.5.1.17 | GAPFILLING | -
rxn10052: adenylate kinase (Inorganic triphosphate) | AMP + H+ + Triphosphate ⇌ ADP + PPi | cytosol | 2.7.4.3 | peg.1883 | -
rxn03536: Adenosyl cobinamide kinase | ATP + Adenosyl cobinamide ⇌ ADP + H+ + Adenosyl cobinamide phosphate | cytosol | 2.7.1.156 | GAPFILLING | -
rxn03537: Adenosyl cobinamide phosphate guanyltransferase | GTP + H+ + Adenosyl cobinamide phosphate ⇌ PPi + Adenosylcobinamide-GDP | cytosol | 2.7.7.62 | INITIALGAPFILLING | -
rxn03538: Adenosylcobalamin 5'-phosphate synthase | alpha-Ribazole + Adenosylcobinamide-GDP ⇌ GMP + Calomide | cytosol | 2.7.8.26 | INITIALGAPFILLING | -
rxn09562: guanylate kinase (GMP:dATP) | dATP + GMP ⇌ GDP + dADP | cytosol | 2.7.4.8 | peg.2260 | -
rxn00839: ATP:nucleoside-diphosphate phosphatransferase | ATP + dADP ⇌ ADP + dATP | cytosol | 2.7.4.6 | peg.2754 | -
rxn06022: [Acyl-carrier-protein] 4'-pantetheine-phosphohydrolase | H2O + ACP ⇌ Phosphopantetheine + apo-ACP | cytosol | 3.1.4.14 | GAPFILLING | -
rxn10199: Peptidoglycan subunit synthesis | Undecaprenyl-diphospho-N-acetylmuramoyl--N-acetylglucosamine-L-ala-D-glu-meso-2-6-diaminopimeloyl-D-ala-D-ala + Peptidoglycan polymer (n-1 subunits) ⇌ Bactoprenyl diphosphate + Peptidoglycan polymer (n subunits) | cytosol | - | peg.3320 | -
rxn10194: Teichoic acid (unsubstituted) export | Prenol-45n teichoic acid + Peptidoglycan polymer (n-1 subunits) ⇌ Undecaprenylphosphate + glycerol teichoic acid (n=45), linked, unsubstituted | cytosol | 3.6.3.40 | INITIALGAPFILLING | -
rxn03903: UDPMurAc(oyl-L-Ala-D-gamma-Glu-L-Lys-D-Ala-D-Ala):undecaprenyl- | Undecaprenylphosphate + UDPMurAc(oyl-L-Ala-D-gamma-Glu-L-Lys-D-Ala-D-Ala) ⇌ UMP + MurAc(oyl-L-Ala-D-gamma-Glu-L-Lys-D-Ala-D-Ala)-diphospho- undecaprenol | cytosol | 2.7.8.13 | peg.4299 | -
rxn00119: ATP:nucleoside-phosphate phosphotransferase | ATP + UMP ⇌ ADP + UDP | cytosol | 2.7.4.4 | peg.4679 | -
rxn08040: UDP-N-acetylglucosamine:undecaprenylphosphate N-acetylglucosamine -1-phosphate transferase | UDP-N-acetylglucosamine + Undecaprenylphosphate ⇌ UMP + Undecaprenyl diphospho N-acetyl-glucosamine | cytosol | 2.7.8.33 | peg.1182 | -
rxn03904: UDPMurAc(oyl-L-Ala-D-gamma-Glu-L-Lys-D-Ala-D-Ala):undecaprenyl- | Undecaprenylphosphate + UDP-N-acetylmuramoyl-L-alanyl-D-glutamyl-6-carboxy-L-lysyl-D-alanyl- D-alanine ⇌ UMP + Undecaprenyl-diphospho-N-acetylmuramoyl-L-alanyl-D-glutamyl-meso-2-6-diaminopimeloyl-D-alanyl-D-alanine | cytosol | 2.7.8.13 | peg.4299 | -
rxn10197: TECA4S | H2O + 30 UDP-glucose + 30 UDP-N-acetyl-D-galactosamine ⇌ 30 UDP + 30 UMP + tcam | cytosol | - | INITIALGAPFILLING | -
rxn03408: UDP-N-acetylglucosamine-N-acetylmuramyl-(pentapeptide)pyrophosphoryl-undecaprenol N-acetylglucosamine transferase | UDP-N-acetylglucosamine + Undecaprenyl-diphospho-N-acetylmuramoyl-L-alanyl-D-glutamyl-meso-2-6-diaminopimeloyl-D-alanyl-D-alanine ⇌ UDP + Undecaprenyl-diphospho-N-acetylmuramoyl--N-acetylglucosamine-L-ala-D-glu-meso-2-6-diaminopimeloyl-D-ala-D-ala | cytosol | 2.4.1.227 | peg.4302 | -
rxn03409: Undecaprenyl-diphospho-N-acetylmuramoyl-(N-acetylglucosamine)- | ATP + NH3 + Undecaprenyl-diphospho-N-acetylmuramoyl--N-acetylglucosamine-L-ala-D-glu-meso-2-6-diaminopimeloyl-D-ala-D-ala → ADP + Phosphate + H+ + Undecaprenyl-diphospho-N-acetylmuramoyl-(N-acetylglucosamine)-L-alanyl-D-glutaminyl-meso-2,6-diaminopimeloyl-D-alanyl-D-alanine | cytosol | 6.3.1.2 | (peg.3224) or (peg.3229) | -
rxn03852: UDP-N-acetyl-D-mannosamine:N-acetyl-beta-D- | UDP-N-acetyl-D-mannosamine + Undecaprenyl diphospho N-acetyl-glucosamine ⇌ UDP + N-Acetyl-beta-D-mannosaminyl-1,4-N-acetyl-D- glucosaminyldiphosphoundecaprenol | cytosol | 2.4.1.187 | INITIALGAPFILLING | -
rxn10192: CDP-glycerol:poly(glycerophosphate) glycerophosphotransferase | 45 CDPglycerol + N-Acetyl-beta-D-mannosaminyl-1,4-N-acetyl-D- glucosaminyldiphosphoundecaprenol ⇌ 45 CMP + Prenol-45n teichoic acid | cytosol | 2.7.8.12 | (peg.2839) or (peg.3353) | -
rxn10191: D-alanine-poly(phosphoribitol) ligase | 45 ATP + 45 D-Alanine + Prenol-45n teichoic acid → 45 PPi + 45 AMP + Prenol-45n teichoic acid-alanine substituted | cytosol | 6.1.1.13 | INITIALGAPFILLING | -
rxn10196: Teichoic acid (D-alanine substituted) export | Prenol-45n teichoic acid-alanine substituted + Peptidoglycan polymer (n-1 subunits) ⇌ Undecaprenylphosphate + glycerol teichoic acid (n=45), linked, D-ala substituted | cytosol | 3.6.3.40 | INITIALGAPFILLING | -
rxn10195: Teichoic acid (glucose substituted) export | Prenol-45n teichoic acid-glucose substituted + Peptidoglycan polymer (n-1 subunits) ⇌ Undecaprenylphosphate + glycerol teichoic acid (n=45), linked, glucose substituted | cytosol | 3.6.3.40 | INITIALGAPFILLING | -
rxn10193: Poly(glycerol-phosphate) alpha-glucosyltransferase | 45 UDP-glucose + Prenol-45n teichoic acid ⇌ 45 UDP + Prenol-45n teichoic acid-glucose substituted | cytosol | 2.4.1.52 | INITIALGAPFILLING | -
rxn03933: UDP-N-acetylglucosamine-N-acetylmuramyl-(pentapeptide)pyrophosphoryl-undecaprenol N-acetylglucosamine transferase | UDP-N-acetylglucosamine + MurAc(oyl-L-Ala-D-gamma-Glu-L-Lys-D-Ala-D-Ala)-diphospho- undecaprenol ⇌ UDP + Undecaprenyl-diphospho-N-acetylmuramoyl-(N-acetylglucosamine)-L-alanyl-gamma-D-glutamyl-L-lysyl-D-alanyl-D-alanine | cytosol | 2.4.1.227 | peg.4302 | -
rxn03407: Undecaprenyl-diphospho-N-acetylmuramoyl-(N-acetylglucosamine)- | ATP + NH3 + Undecaprenyl-diphospho-N-acetylmuramoyl-(N-acetylglucosamine)-L-alanyl-gamma-D-glutamyl-L-lysyl-D-alanyl-D-alanine → ADP + Phosphate + H+ + Undecaprenyl-diphospho-N-acetylmuramoyl-(N-acetylglucosamine)-L-alanyl-D-isoglutaminyl-L-lysyl-D-alanyl-D-alanine | cytosol | 6.3.1.2 | (peg.3224) or (peg.3229) | -
rxn05613: L-methionine S-oxide transport via ABC system | H2O [cytosol] + ATP [cytosol] + L-Methionine S-oxide [extracellular] → ADP [cytosol] + Phosphate [cytosol] + H+ [cytosol] + L-Methionine S-oxide [cytosol] | several | - | peg.1947 and peg.1948 and peg.1949 | -
rxn06077: L-methionine:oxidized-thioredoxin S-oxidoreductase | H2O + L-Methionine + trdox ⇌ L-Methionine S-oxide + trdrd | cytosol | 1.8.4.13 | peg.3128 | -
rxn05233: Ribonucleotide reductase: GDP | GDP + trdrd → H2O + dGDP + trdox | cytosol | 1.17.4.1 | peg.3893 and peg.3894 and peg.3895 | -
rxn01353: ATP:nucleoside-diphosphate phosphatransferase | ATP + dGDP ⇌ ADP + dGTP | cytosol | 2.7.4.6 | peg.2754 | -
rxn05231: Ribonucleotide reductase: ADP | ADP + trdrd → H2O + dADP + trdox | cytosol | 1.17.4.1 | peg.3893 and peg.3894 and peg.3895 | -
rxn06076: 2'-Deoxycytidine diphosphate:oxidized-thioredoxin 2'-oxidoreductase | CDP + trdrd → H2O + dCDP + trdox | cytosol | 1.17.4.1 | peg.3893 and peg.3894 and peg.3895 | -
rxn06075: 2'-Deoxyuridine 5'-diphosphate:oxidized-thioredoxin | UDP + trdrd → H2O + dUDP + trdox | cytosol | 1.17.4.1 | peg.3893 and peg.3894 and peg.3895 | -
rxn01517: ATP:dTMP phosphotransferase | ATP + dUMP ⇌ ADP + dUDP | cytosol | 2.7.4.4 | peg.4679 | -
rxn09296: hydrogen peroxide reductase (thioredoxin) | H2O2 + trdrd → 2 H2O + trdox | cytosol | 1.11.1.- | (peg.2670) or (peg.4459) | -
rxn10126: succinate dehyrdogenase | FADH2 + Ubiquinone-8 → FAD + Ubiquinol-8 | cytosol | - | (peg.4026 and peg.4027) or (peg.4028) or (peg.4029) | -
rxn12847: Gly-Try aminopeptidase | H2O + Gly-Tyr ⇌ Glycine + L-Tyrosine | cytosol | 3.4.11.2 | (peg.1882) or (peg.2563) or (peg.3942) or (peg.4380) or (peg.4452) | -
rxn12846: Gly-Phe aminopeptidase | H2O + Gly-Phe ⇌ Glycine + L-Phenylalanine | cytosol | 3.4.11.2 | (peg.1882) or (peg.2563) or (peg.3942) or (peg.4380) or (peg.4452) | -
rxn12637: aminopeptidase | H2O + gly-asp-L ⇌ Glycine + L-Aspartate | cytosol | 3.4.13.18 | (peg.1882) or (peg.2563) or (peg.3942) or (peg.4380) or (peg.4452) | -
rxn05735: aldehyde dehydrogenase (aminoacetaldehyde, NAD) | H2O + NAD + Aminoacetaldehyde ⇌ NADH + Glycine + 2 H+ | cytosol | - | peg.2072 | -
rxn05582: glycine transport in/out via proton symport | Glycine [extracellular] + H+ [extracellular] ⇌ Glycine [cytosol] + H+ [cytosol] | several | 2.A.3.1.- | peg.3568 | -
rxn12845: Gly-Leu aminopeptidase | H2O + Gly-Leu ⇌ Glycine + L-Leucine | cytosol | 3.4.11.2 | (peg.1882) or (peg.2563) or (peg.3942) or (peg.4380) or (peg.4452) | -
rxn12635: aminopeptidase | H2O + Gly-Met ⇌ Glycine + L-Methionine | cytosol | 3.4.13.18 | (peg.1882) or (peg.2563) or (peg.3942) or (peg.4380) or (peg.4452) | -
rxn12844: Gly-Cys aminopeptidase | H2O + Gly-Cys ⇌ Glycine + L-Cysteine | cytosol | 3.4.11.2 | (peg.1882) or (peg.2563) or (peg.3942) or (peg.4380) or (peg.4452) | -
rxn12634: aminopeptidase | H2O + gly-glu-L ⇌ L-Glutamate + Glycine | cytosol | - | (peg.1882) or (peg.2563) or (peg.3942) or (peg.4380) or (peg.4452) | -
rxn02792: (5-Glutamyl)-peptide:amino-acid 5-glutamyltransferase | L-Glutamate + H+ + L-3-Cyanoalanine → H2O + CO2 + gamma-Glutamyl-3-aminopropiononitrile | cytosol | 2.3.2.2 | peg.1296 | -
rxn01204: 4-Aminobutanoate:2-oxoglutarate aminotransferase | 2-Oxoglutarate + GABA ⇌ L-Glutamate + 4-Oxobutanoate | cytosol | 2.6.1.19 | peg.4781 | -
rxn00350: glutathione hydralase (periplasmic) | H2O + GSH ⇌ L-Glutamate + Cys-Gly | cytosol | 2.3.2.2 | peg.1296 | -
rxn02791: (5-Glutamyl)-peptide:amino-acid 5-glutamyltransferase | L-Glutamate + L-3-Cyanoalanine ⇌ H2O + gamma-Glutamyl-beta-cyanoalanine | cytosol | 2.3.2.2 | peg.1296 | -
rxn12640: aminopeptidase | H2O + ala-L-glu-L ⇌ L-Glutamate + L-Alanine | cytosol | - | (peg.1882) or (peg.2563) or (peg.3942) or (peg.4380) or (peg.4452) | -
rxn02339: 4-Hydroxy-L-glutamate:2-oxoglutarate aminotransferase | 2-Oxoglutarate + 4-Hydroxy-L-glutamate ⇌ L-Glutamate + 4-Hydroxy-2-oxoglutarate | cytosol | 2.6.1.23 | (peg.3597) or (peg.3852) | -
rxn01210: 10-Formyltetrahydrofolate:L-glutamate ligase (ADP-forming) | ATP + L-Glutamate + 10-Formyltetrahydrofolate → ADP + Phosphate + H+ + 10-Formyl-THF-L-glutamate | cytosol | 6.3.2.12 | peg.2762 | -
rxn12636: aminopeptidase | H2O + H+ + met-L-ala-L ⇌ L-Alanine + L-Methionine | cytosol | - | (peg.1882) or (peg.2563) or (peg.3942) or (peg.4380) or (peg.4452) | -
rxn12644: aminopeptidase | H2O + ala-L-Thr-L ⇌ L-Alanine + L-Threonine | cytosol | - | (peg.1882) or (peg.2563) or (peg.3942) or (peg.4380) or (peg.4452) | -
rxn12643: aminopeptidase | H2O + Ala-Leu ⇌ L-Alanine + L-Leucine | cytosol | 3.4.13.18 | (peg.1882) or (peg.2563) or (peg.3942) or (peg.4380) or (peg.4452) | -
rxn12642: aminopeptidase | H2O + Ala-His ⇌ L-Alanine + L-Histidine | cytosol | 3.4.13.18 | (peg.1882) or (peg.2563) or (peg.3942) or (peg.4380) or (peg.4452) | -
rxn12639: aminopeptidase | H2O + Ala-Gln ⇌ L-Alanine + L-Glutamine | cytosol | 3.4.13.18 | (peg.1882) or (peg.2563) or (peg.3942) or (peg.4380) or (peg.4452) | -
rxn12641: aminopeptidase | H2O + L-alanylglycine ⇌ Glycine + L-Alanine | cytosol | 3.4.13.18 | (peg.1882) or (peg.2563) or (peg.3942) or (peg.4380) or (peg.4452) | -
rxn00650: membrane alanyl aminopeptidase | H2O + Cys-Gly ⇌ Glycine + L-Cysteine | cytosol | 3.4.11.2 | (peg.1882) or (peg.2563) or (peg.3942) or (peg.4380) or (peg.4452) | -
rxn12646: aminopeptidase | H2O + Gly-Gln ⇌ Glycine + L-Glutamine | cytosol | 3.4.13.18 | (peg.1882) or (peg.2563) or (peg.3942) or (peg.4380) or (peg.4452) | -
rxn12645: aminopeptidase | H2O + gly-asn-L ⇌ Glycine + L-Asparagine | cytosol | - | (peg.1882) or (peg.2563) or (peg.3942) or (peg.4380) or (peg.4452) | -
rxn00414: Carbon-dioxide:L-glutamine amido-ligase (ADP-forming, | H2O + 2 ATP + L-Glutamine + H2CO3 → 2 ADP + Phosphate + L-Glutamate + H+ + Carbamoylphosphate | cytosol | 6.3.5.5 | peg.2249 and peg.2250 | -
rxn01018: Carbamoyl-phosphate:L-aspartate carbamoyltransferase | L-Aspartate + Carbamoylphosphate → Phosphate + 2 H+ + N-Carbamoyl-L-aspartate | cytosol | 2.1.3.2 | peg.2246 | -
rxn01465: (S)-Dihydroorotate amidohydrolase | H2O + S-Dihydroorotate ⇌ H+ + N-Carbamoyl-L-aspartate | cytosol | 3.5.2.3 | peg.2247 | -
rxn09310: thiazole phosphate synthesis | ATP + L-Tyrosine + L-Cysteine + 1-deoxy-D-xylulose5-phosphate → H2O + CO2 + PPi + AMP + L-Alanine + 4-Methyl-5--2-phosphoethyl-thiazole + 4-Hydroxy-benzylalcohol | cytosol | - | (peg.1232 and peg.4068) or (peg.2518 and peg.4068) or (peg.2867 and peg.4068) or (peg.3188 and peg.4068) | -
rxn12633: aminopeptidase | H2O + ala-L-asp-L ⇌ L-Alanine + L-Aspartate | cytosol | 3.4.13.18 | (peg.1882) or (peg.2563) or (peg.3942) or (peg.4380) or (peg.4452) | -
rxn02286: UDP-N-acetylmuramate:L-alanine ligase (ADP-forming) | ATP + L-Alanine + UDP-MurNAc → ADP + Phosphate + H+ + UDP-N-acetylmuramoyl-L-alanine | cytosol | 6.3.2.8 | GAPFILLING | -
rxn02008: UDP-N-acetylmuramoyl-L-alanine:D-glutamate ligase(ADP-forming) | ATP + D-Glutamate + UDP-N-acetylmuramoyl-L-alanine → ADP + Phosphate + H+ + UDP-N-acetylmuramoyl-L-alanyl-D-glutamate | cytosol | 6.3.2.9 | peg.4300 | -
rxn00262: L-Aspartic acid:oxygen oxidoreductase (deaminating) | H2O + O2 + L-Aspartate → NH3 + H2O2 + Oxaloacetate | cytosol | 1.4.3.2 | peg.2520 | -
rxn08900: Malate dehydrogenase (ubiquinone 8 as acceptor) | L-Malate + Ubiquinone-8 ⇌ Oxaloacetate + Ubiquinol-8 | cytosol | 1.1.5.4, 1.1.99.16 | peg.2311 | -
rxn00340: L-Aspartate:ammonia ligase (AMP-forming) | ATP + NH3 + L-Aspartate → PPi + AMP + L-Asparagine | cytosol | 6.3.1.1, 6.3.5.4 | GAPFILLING | -
rxn00346: L-Aspartate 1-carboxy-lyase | L-Aspartate + H+ → CO2 + beta-Alanine | cytosol | 4.1.1.15 | GAPFILLING | -
rxn00693: 5-Methyltetrahydrofolate:L-homocysteine S-methyltransferase | Homocysteine + 5-Methyltetrahydrofolate ⇌ L-Methionine + Tetrahydrofolate | cytosol | 2.1.1.14 | GAPFILLING | -
rxn00509: Succinate-semialdehyde:NADP+ oxidoreductase | H2O + NADP + 4-Oxobutanoate ⇌ NADPH + Succinate + 2 H+ | cytosol | 1.2.1.16, 1.2.1.79 | peg.4782 | -
rxn08527: fumarate reductase | Fumarate + Menaquinol 8 ⇌ Succinate + Menaquinone 8 | cytosol | 1.3.99.1 | (peg.4026 and peg.4027) or (peg.4027) or (peg.4028 and peg.4029) | -
rxn08528: fumarate reductase | Fumarate + 2-Demethylmenaquinol 8 ⇌ Succinate + 2-Demethylmenaquinone 8 | cytosol | 1.3.99.1 | (peg.4026 and peg.4027) or (peg.4027) or (peg.4028 and peg.4029) | -
rxn09272: succinate dehydrogenase (irreversible) | Succinate + Ubiquinone-8 ⇌ Fumarate + Ubiquinol-8 | cytosol | 1.3.99.1 | (peg.4026 and peg.4027) or (peg.4027) or (peg.4028 and peg.4029) | -
rxn04712 | Fumarate + 2-Methylnaphthalene → Naphthyl-2-methyl-succinic acid | cytosol | 4.1.99.- | (peg.2484) or (peg.3899) | -
rxn08976: NADH dehydrogenase (demethylmenaquinone-8 & 0 protons) | NADH + H+ + 2-Demethylmenaquinone 8 → NAD + 2-Demethylmenaquinol 8 | cytosol | 1.6.5.2, 1.6.5.3 | peg.4732 | -
rxn10094: S-adenosylmethione:2-demethylmenaquinone methyltransferase | S-Adenosyl-L-methionine + 2-Demethylmenaquinone 8 → S-Adenosyl-homocysteine + H+ + Menaquinone 8 | cytosol | - | peg.1497 | -
rxn11944: Methyltransferase | S-Adenosyl-homocysteine + H+ + 5-Methyltetrahydropteroyltri-L-glutamate ⇌ S-Adenosyl-L-methionine + Tetrahydropteroyltri-L-glutamate | cytosol | 2.1.1.- | peg.3190 | -
rxn11946: 3-demethylubiquinone-9 3-o-methyltransferase | S-Adenosyl-L-methionine + 2-Octaprenyl-3-methyl-5-hydroxy-6-methoxy-1,4-benzoquinone ⇌ S-Adenosyl-homocysteine + Ubiquinone-8 | cytosol | 2.1.1.64 | peg.4727 | -
rxn08793: L-Lactate dehydrogenase (menaquinone) | L-Lactate + Menaquinone 8 → Pyruvate + Menaquinol 8 | cytosol | 1.1.2.3 | peg.1338 | -
rxn05560: D-fructose transport via PEP:Pyr PTS | Phosphoenolpyruvate [cytosol] + D-Fructose [extracellular] ⇌ Pyruvate [cytosol] + D-fructose-1-phosphate [cytosol] | several | - | peg.3684 and peg.3685 | -
rxn08792: L-Lactate dehydrogenase (ubiquinone) | L-Lactate + Ubiquinone-8 ⇌ Pyruvate + Ubiquinol-8 | cytosol | 1.1.2.3 | peg.1338 | -
rxn01870: D-Fructose 1-phosphate D-glyceraldehyde-3-phosphate-lyase | D-fructose-1-phosphate ⇌ Glycerone-phosphate + D-Glyceraldehyde | cytosol | 4.1.2.13 | peg.2195 | -
rxn00743: Glycerone phosphate phosphohydrolase (alkaline optimum) | H2O + Glycerone-phosphate → Phosphate + H+ + Glycerone | cytosol | 3.1.3.1 | (peg.4291) or (peg.829) | -
rxn10806: cytochrome oxidase bd (menaquinol-8: 2 protons) | 0.5 O2 [cytosol] + 2 H+ [cytosol] + Menaquinol 8 [cytosol] → H2O [cytosol] + 2 H+ [extracellular] + Menaquinone 8 [cytosol] | several | - | (peg.2051) or (peg.2052) or (peg.4029) or (peg.4102) or (peg.4103) or (peg.4540) | -
rxn08971: NADH dehydrogenase (menaquinone-8 & 0 protons) | NADH + H+ + Menaquinone 8 → NAD + Menaquinol 8 | cytosol | 1.6.5.3 | peg.4732 | -
rxn10121: Nitrate reductase (Menaquinol-8) | 2 H+ [cytosol] + Nitrate [cytosol] + Menaquinol 8 [cytosol] ⇌ H2O [cytosol] + 2 H+ [extracellular] + Nitrite [cytosol] + Menaquinone 8 [cytosol] | several | - | (peg.1392) or (peg.1395) | -
rxn00568: ammonium-hydroxide:NADP+ oxidoreductase | 3 NADH + 5 H+ + Nitrite → 2 H2O + 3 NAD + NH3 | cytosol | 1.7.1.4 | peg.1392 and peg.1395 and peg.1396 | -
rxn10120: Nitrate reductase (Ubiquinol-8) | 2 H+ [cytosol] + Nitrate [cytosol] + Ubiquinol-8 [cytosol] ⇌ H2O [cytosol] + 2 H+ [extracellular] + Nitrite [cytosol] + Ubiquinone-8 [cytosol] | several | 1.7.99.4 | peg.1392 | -
rxn00569: ammonium-hydroxide:NAD(P)+ oxidoreductase | 3 NADPH + 5 H+ + Nitrite → 2 H2O + 3 NADP + NH3 | cytosol | 1.7.1.4 | (peg.1395) or (peg.1396) | -
rxn05625: nitrite transport in via proton symport | H+ [extracellular] + Nitrite [extracellular] ⇌ H+ [cytosol] + Nitrite [cytosol] | several | - | (peg.1393) or (peg.2765) | -
rxn08901: Malate dehydrogenase (menaquinone 8 as acceptor) | L-Malate + Menaquinone 8 → Oxaloacetate + Menaquinol 8 | cytosol | 1.1.99.16 | peg.2311 | -
rxn08336: dihydroorotic acid (menaquinone-8) | S-Dihydroorotate + Menaquinone 8 → Orotate + Menaquinol 8 | cytosol | 1.3.3.1 | peg.2068 | -
rxn01362: Orotidine-5'-phosphate:pyrophosphate phosphoribosyltransferase | PRPP + Orotate → PPi + Orotidylic acid | cytosol | 2.4.2.10 | peg.2625 | -
rxn00710: Orotidine-5'-phosphate carboxy-lyase | H+ + Orotidylic acid → CO2 + UMP | cytosol | 4.1.1.23 | peg.2251 | -
rxn08083: 1-tetradecanoyl-sn-glycerol 3-phosphate O-acyltransferase (n-C12:0) | Dodecanoyl-ACP + 1-dodecanoyl-sn-glycerol 3-phosphate → ACP + 1,2-didodecanoyl-sn-glycerol 3-phosphate | cytosol | 2.3.1.51 | (peg.2033) or (peg.3485) or (peg.4188) | -
rxn05408: 2-methylpropionyl-CoA:[acyl-carrier-protein] transferase | Isobutyryl-CoA + ACP ⇌ CoA + isobutyryl-ACP | cytosol | 2.3.1.0 | peg.2589 | -
rxn05409: 2-methylpropionyl-ACP:malonyl-[acyl-carrier-protein] C-acyltransferase (decarboxylating) | H+ + Malonyl-acyl-carrierprotein- + isobutyryl-ACP → CO2 + ACP + 4-methyl-3-oxo-pentanoyl-ACP | cytosol | 2.3.1.0 | peg.2592 | -
rxn05358: 2-methylbutanoyl-CoA:[acyl-carrier-protein] transferase | 2-Methylbutyryl-CoA + ACP ⇌ CoA + 2-methylbutyryl-ACP | cytosol | 2.3.1.0 | peg.2589 | -
rxn05359: 4-methyl-3-oxo-hexanoyl-ACP:malonyl-[acyl-carrier-protein] C-acyltransferase (decarboxylating) | H+ + Malonyl-acyl-carrierprotein- + 2-methylbutyryl-ACP → CO2 + ACP + 4-methyl-3-oxo-hexanoyl-ACP | cytosol | 2.3.1.0 | peg.2592 | -
rxn05383: 3-methylbutanoyl-CoA:[acyl-carrier-protein] transferase | Isovaleryl-CoA + ACP ⇌ CoA + isovaleryl-ACP | cytosol | 2.3.1.0 | peg.2589 | -
rxn05384: 3-methylbutanoyl-ACP:malonyl-[acyl-carrier-protein] C-acyltransferase (decarboxylating) | H+ + Malonyl-acyl-carrierprotein- + isovaleryl-ACP → CO2 + ACP + 5-methyl-3-oxo-hexanoyl-ACP | cytosol | 2.3.1.0 | peg.2592 | -
rxn05456: 14-methyl-pentadecanoyl-ACP:[acyl-carrier-protein] transferase | CoA + 14-methyl-pentadecanoyl-ACP ⇌ fa6coa + ACP | cytosol | 2.3.1.0 | peg.2589 | -
rxn10219: isohexadecanoyl-1-acylglycerol-3-phosphate O-acyltransferase | fa6coa + 1-isohexadecanoyl-sn-glycerol 3-phosphate → CoA + 1,2-diisohexadecanoyl-sn-glycerol 3-phosphate | cytosol | 2.3.1.51 | (peg.2033) or (peg.3485) or (peg.4188) | -
rxn10225: isohexadecanoyl-phosphatidate cytidylyltransferase | CTP + 1,2-diisohexadecanoyl-sn-glycerol 3-phosphate ⇌ PPi + CDP-1,2-diisohexadecanoylglycerol | cytosol | 2.7.7.41 | peg.4677 | -
rxn10264: isohexadecanoyl-CDPdiacylglycerol:sn-glycerol-3-phosphate 3-phosphatidyltransferase | Glycerol-3-phosphate + CDP-1,2-diisohexadecanoylglycerol ⇌ CMP + Diisohexadecanoylphosphatidylglycerophosphate | cytosol | 2.7.8.5 | (peg.1440) or (peg.2024) or (peg.3342) or (peg.4612) | -
rxn05455: 12-methyl-tridecanoyl-ACP:[acyl-carrier-protein] transferase | CoA + 12-methyl-tridecanoyl-ACP ⇌ fa1coa + ACP | cytosol | 2.3.1.0 | peg.2589 | -
rxn10216: isotetradecanoyl-1-acylglycerol-3-phosphate O-acyltransferase | fa1coa + 1-isotetradecanoyl-sn-glycerol 3-phosphate → CoA + 1,2-diisotetradecanoyl-sn-glycerol 3-phosphate | cytosol | 2.3.1.51 | (peg.2033) or (peg.3485) or (peg.4188) | -
rxn10222: isotetradecanoyl-phosphatidate cytidylyltransferase | CTP + 1,2-diisotetradecanoyl-sn-glycerol 3-phosphate ⇌ PPi + CDP-1,2-diisotetradecanoylglycerol | cytosol | 2.7.7.41 | peg.4677 | -
rxn10261: isotetradecanoyl-CDPdiacylglycerol:sn-glycerol-3-phosphate 3-phosphatidyltransferase | Glycerol-3-phosphate + CDP-1,2-diisotetradecanoylglycerol ⇌ CMP + Diisotetradecanoylphosphatidylglycerophosphate | cytosol | 2.7.8.5 | (peg.1440) or (peg.2024) or (peg.3342) or (peg.4612) | -
rxn05457: tetradecanoyl-ACP:[acyl-carrier-protein] transferase | CoA + Myristoyl-ACP ⇌ Myristoyl-CoA + ACP | cytosol | 2.3.1.1 | peg.2589 | -
rxn10212: myristoyl-1-acylglycerol-3-phosphate O-acyltransferase | Myristoyl-CoA + 1-tetradecanoyl-sn-glycerol 3-phosphate → CoA + 1,2-ditetradecanoyl-sn-glycerol 3-phosphate | cytosol | 2.3.1.51 | (peg.2033) or (peg.3485) or (peg.4188) | -
rxn08307: CDP-diacylglycerol synthetase (n-C14:0) | CTP + 1,2-ditetradecanoyl-sn-glycerol 3-phosphate ⇌ PPi + CDP-1,2-ditetradecanoylglycerol | cytosol | 2.7.7.41 | peg.4677 | -
rxn09109: Phosphatidylglycerol synthase (n-C14:0) | Glycerol-3-phosphate + CDP-1,2-ditetradecanoylglycerol ⇌ CMP + Phosphatidylglycerophosphate ditetradecanoyl | cytosol | 2.7.8.5 | (peg.1440) or (peg.2024) or (peg.3342) or (peg.4612) | -
rxn05349: acetyl-CoA:[acyl-carrier-protein] S-acetyltransferase | Acetyl-CoA + ACP ⇌ CoA + Acetyl-ACP | cytosol | 2.3.1.180 | peg.2592 | -
rxn05458: hexadecanoyl-ACP:[acyl-carrier-protein] transferase | CoA + hexadecanoyl-acp ⇌ Palmitoyl-CoA + ACP | cytosol | 2.3.1.2 | peg.2589 | -
rxn10211: palmitoyl-1-acylglycerol-3-phosphate O-acyltransferase | Palmitoyl-CoA + 1-hexadecanoyl-sn-glycerol 3-phosphate → CoA + 1,2-dihexadecanoyl-sn-glycerol 3-phosphate | cytosol | 2.3.1.51 | (peg.2033) or (peg.3485) or (peg.4188) | -
rxn08309: CDP-diacylglycerol synthetase (n-C16:0) | CTP + 1,2-dihexadecanoyl-sn-glycerol 3-phosphate ⇌ PPi + CDP-1,2-dihexadecanoylglycerol | cytosol | 2.7.7.41 | peg.4677 | -
rxn09111: Phosphatidylglycerol synthase (n-C16:0) | Glycerol-3-phosphate + CDP-1,2-dihexadecanoylglycerol ⇌ CMP + Phosphatidylglycerophosphate dihexadecanoyl | cytosol | 2.7.8.5 | (peg.1440) or (peg.2024) or (peg.3342) or (peg.4612) | -
rxn05453: 13-methyl-tetra-decanoyl-ACP:[acyl-carrier-protein] transferase | CoA + 13-methyl-tetra-decanoyl-ACP ⇌ fa3coa + ACP | cytosol | 2.3.1.0 | peg.2589 | -
rxn10217: isopentadecanoyl-1-acylglycerol-3-phosphate O-acyltransferase | fa3coa + 1-isopentadecanoyl-sn-glycerol 3-phosphate → CoA + 1,2-diisopentadecanoyl-sn-glycerol 3-phosphate | cytosol | 2.3.1.51 | (peg.2033) or (peg.3485) or (peg.4188) | -
rxn10223: isopentadecanoyl-phosphatidate cytidylyltransferase | CTP + 1,2-diisopentadecanoyl-sn-glycerol 3-phosphate ⇌ PPi + CDP-1,2-diisopentadecanoylglycerol | cytosol | 2.7.7.41 | peg.4677 | -
rxn10262: isopentadecanoyl-CDPdiacylglycerol:sn-glycerol-3-phosphate 3-phosphatidyltransferase | Glycerol-3-phosphate + CDP-1,2-diisopentadecanoylglycerol ⇌ CMP + Diisopentadecanoylphosphatidylglycerophosphate | cytosol | 2.7.8.5 | (peg.1440) or (peg.2024) or (peg.3342) or (peg.4612) | -
rxn05452: 14-methyl-hexa-decanoyl-ACP:[acyl-carrier-protein] transferase | CoA + 14-methyl-hexa-decanoyl-ACP ⇌ fa12coa + ACP | cytosol | 2.3.1.0 | peg.2589 | -
rxn10215: anteisoheptadecanoyl-1-acylglycerol-3-phosphate O-acyltransferase | fa12coa + 1-anteisoheptadecanoyl-sn-glycerol 3-phosphate → CoA + 1,2-dianteisoheptadecanoyl-sn-glycerol 3-phosphate | cytosol | 2.3.1.51 | (peg.2033) or (peg.3485) or (peg.4188) | -
rxn10221: anteisoheptadecanoyl-phosphatidate cytidylyltransferase | CTP + 1,2-dianteisoheptadecanoyl-sn-glycerol 3-phosphate ⇌ PPi + CDP-1,2-dianteisoheptadecanoylglycerol | cytosol | 2.7.7.41 | peg.4677 | -
rxn10260: anteisoheptadecanoyl-CDPdiacylglycerol:sn-glycerol-3-phosphate 3-phosphatidyltransferase | Glycerol-3-phosphate + CDP-1,2-dianteisoheptadecanoylglycerol ⇌ CMP + Dianteisoheptadecanoylphosphatidylglycerophosphate | cytosol | 2.7.8.5 | (peg.1440) or (peg.2024) or (peg.3342) or (peg.4612) | -
rxn10266: anteisoheptadecanoyl-Phosphatidylglycerophosphate phosphohydrolase | H2O + Dianteisoheptadecanoylphosphatidylglycerophosphate → Phosphate + H+ + Dianteisoheptadecanoylphosphatidylglycerol | cytosol | 3.1.3.27 | INITIALGAPFILLING | -
rxn10338: anteisoheptadecanoyl-cardiolipin synthase | 2 Dianteisoheptadecanoylphosphatidylglycerol ⇌ Glycerol + Anteisoheptadecanoylcardiolipin (B. subtilis) | cytosol | - | (peg.3413) or (peg.3630) | -
rxn08669: Glycerophosphodiester phosphodiesterase (Glycerophosphoglycerol) | H2O + Glycerophosphoglycerol ⇌ Glycerol-3-phosphate + Glycerol | cytosol | 3.1.4.46 | (peg.1241) or (peg.2103) or (peg.2938) or (peg.4055) | -
rxn09112: Phosphatidylglycerol synthase (n-C16:1) | Glycerol-3-phosphate + CDP-1,2-dihexadec-9-enoylglycerol ⇌ CMP + Phosphatidylglycerophosphate dihexadec-9-enoyl | cytosol | 2.7.8.5 | (peg.1440) or (peg.2024) or (peg.3342) or (peg.4612) | -
rxn09113: Phosphatidylglycerol synthase (n-C18:0) | Glycerol-3-phosphate + CDP-1,2-dioctadecanoylglycerol ⇌ CMP + Phosphatidylglycerophosphate dioctadecanoyl | cytosol | 2.7.8.5 | (peg.1440) or (peg.2024) or (peg.3342) or (peg.4612) | -
rxn09106: phosphatidylglycerol phosphate phosphatase (n-C18:0) | H2O + Phosphatidylglycerophosphate dioctadecanoyl → Phosphate + H+ + Phosphatidylglycerol dioctadecanoyl | cytosol | 3.1.3.27 | GAPFILLING | -
rxn10336: stearoyl-cardiolipin synthase | 2 Phosphatidylglycerol dioctadecanoyl ⇌ Glycerol + Stearoylcardiolipin (B. subtilis) | cytosol | - | (peg.3413) or (peg.3630) | -
rxn10342: isohexadecanoyl-cardiolipin synthase | 2 Diisohexadecanoylphosphatidylglycerol ⇌ Glycerol + Isohexadecanoylcardiolipin (B. subtilis) | cytosol | - | (peg.3413) or (peg.3630) | -
rxn10341: anteisopentadecanoyl-cardiolipin synthase | 2 Dianteisopentadecanoylphosphatidylglycerol ⇌ Glycerol + Anteisopentadecanoylcardiolipin (B. subtilis) | cytosol | - | (peg.3413) or (peg.3630) | -
rxn10340: isopentadecanoyl-cardiolipin synthase | 2 Diisopentadecanoylphosphatidylglycerol ⇌ Glycerol + Isopentadecanoylcardiolipin (B. subtilis) | cytosol | - | (peg.3413) or (peg.3630) | -
rxn10339: isotetradecanoyl-cardiolipin synthase | 2 Diisotetradecanoylphosphatidylglycerol ⇌ Glycerol + Isotetradecanoylcardiolipin (B. subtilis) | cytosol | - | (peg.3413) or (peg.3630) | -
rxn05581: glycerol transport in/out via diffusion reversible | Glycerol [cytosol] ⇌ Glycerol [extracellular] | several | - | peg.1002 | -
rxn10335: myristoyl-cardiolipin synthase | 2 Phosphatidylglycerol ditetradecanoyl ⇌ Glycerol + Myristoylcardiolipin (B. subtilis) | cytosol | - | (peg.3413) or (peg.3630) | -
rxn10334: palmitoyl-cardiolipin synthase | 2 Phosphatidylglycerol dihexadecanoyl ⇌ Glycerol + Palmitoylcardiolipin (B. subtilis) | cytosol | - | (peg.3413) or (peg.3630) | -
rxn10337: isoheptadecanoyl-cardiolipin synthase | 2 Diisoheptadecanoylphosphatidylglycerol ⇌ Glycerol + Isoheptadecanoylcardiolipin (B. subtilis) | cytosol | - | (peg.3413) or (peg.3630) | -
rxn10259: isoheptadecanoyl-CDPdiacylglycerol:sn-glycerol-3-phosphate 3-phosphatidyltransferase | Glycerol-3-phosphate + CDP-1,2-diisoheptadecanoylglycerol ⇌ CMP + Diisoheptadecanoylphosphatidylglycerophosphate | cytosol | 2.7.8.5 | (peg.1440) or (peg.2024) or (peg.3342) or (peg.4612) | -